One subsystem of Path2Models BMID000000141201, a genome-scale metabolic model of Oscillibacter valericigenes (strain DSM 18026 / NBRC 101213 / Sjm18-20): 24 reactions and 34 genes.
The model assigns no subsystems; reactions are grouped by the KEGG pathway of their KEGG reaction, so a group may be only a fragment of its pathway. Arrows are two-way because the pipeline did not curate directions.

- H2O + UDP-N-acetyl-alpha-D-glucosamine(2-) <-> H(+) + UDP + N-acetyl-alpha-D-mannosamine in the intracellular. UDP-N-acetyl-D-glucosamine 2-epimerase (EC 3.2.1.-, 3.2.1.183, 5.1.3.14), encoded by OBV_22380. KEGG R00414.
- H2O + N-acetyl-D-glucosamine 6-phosphate <-> acetate + 2-ammonio-2-deoxy-D-glucopyranose 6-phosphate(1-) in the intracellular. N-Acetyl-D-glucosamine-6-phosphate amidohydrolase (EC 3.5.1.25), encoded by OBV_43480 or MetaCyc_GJWX_4416_MONOMER. KEGG R02059.
- L-glutamine zwitterion + beta-D-fructofuranose 6-phosphate(2-) <-> 2-ammonio-2-deoxy-D-glucopyranose 6-phosphate(1-) + L-glutamate in the intracellular. L-glutamine:D-fructose-6-phosphate isomerase (deaminating) (EC 2.6.1.16), encoded by OBV_19530 or OBV_02170 or OBV_29120 or MetaCyc_GJWX_1981_MONOMER. KEGG R00768.
- H2O + 2-ammonio-2-deoxy-D-glucopyranose 6-phosphate(1-) <-> NH4(+) + beta-D-fructofuranose 6-phosphate(2-) in the intracellular. D-glucosamine-6-phosphate aminohydrolase (ketol isomerizing) (EC 3.5.99.6), encoded by OBV_02170 or OBV_29120 or OBV_19530 or MetaCyc_GJWX_217_MONOMER. KEGG R00765.
- beta-D-fructofuranose 6-phosphate(2-) <-> alpha-D-glucose 6-phosphate(2-) in the intracellular. alpha-D-Glucose 6-phosphate ketol-isomerase (EC 5.3.1.9), encoded by OBV_02810 or MetaCyc_GJWX_285_MONOMER. KEGG R02740.
- H(+) + alpha-D-glucose 6-phosphate(2-) + ADP <-> ATP + alpha-D-glucose in the intracellular. ATP:alpha-D-glucose 6-phosphotransferase (EC 2.7.1.1, 2.7.1.2), encoded by OBV_20790. KEGG R01786.
- an oligophosphate + alpha-D-glucose <-> an oligophosphate + alpha-D-glucose 6-phosphate(2-) in the intracellular. Polyphosphate:D-glucose 6-phosphotransferase (EC 2.7.1.63), encoded by OBV_20790. KEGG R02189.
- alpha-D-glucose 6-phosphate(2-) <-> alpha-D-glucose 1-phosphate(2-) in the intracellular. alpha-D-Glucose 1-phosphate 1,6-phosphomutase (EC 5.4.2.10, 5.4.2.2, 5.4.2.5, 5.4.2.6, 5.4.2.8), encoded by MetaCyc_GJWX_1873_MONOMER. KEGG R00959.
- H(+) + ATP + alpha-D-glucose 1-phosphate(2-) <-> diphosphate(3-) + ADP-D-glucose in the intracellular. ATP:alpha-D-glucose-1-phosphate adenylyltransferase (EC 2.7.7.27), encoded by OBV_36020 or OBV_36030 or MetaCyc_GJWX_3656_MONOMER or MetaCyc_GJWX_3657_MONOMER. KEGG R00948.
- H(+) + diphosphate(3-) + UDP-N-acetyl-alpha-D-glucosamine(2-) <-> H(+) + UTP (3-) + N-acetyl-alpha-D-glucosamine 1-phosphate(2-) in the intracellular. UTP:N-acetyl-alpha-D-glucosamine-1-phosphate uridylyltransferase (EC 2.7.7.23), encoded by OBV_02970 or MetaCyc_GJWX_302_MONOMER. KEGG R00416.
- H(+) + CoA + N-acetyl-alpha-D-glucosamine 1-phosphate(2-) <-> acetyl-CoA(4-) + alpha-D-glucosamine 1-phosphate(1-) in the intracellular. Acetyl-CoA:D-glucosamine-1-phosphate N-acetyltransferase (EC 2.3.1.157), encoded by OBV_02970 or MetaCyc_GJWX_302_MONOMER. KEGG R05332.
- H(+) + CoA + N-acetyl-D-glucosamine 6-phosphate <-> acetyl-CoA(4-) + 2-ammonio-2-deoxy-D-glucopyranose 6-phosphate(1-) in the intracellular. acetyl-CoA:D-glucosamine-6-phosphate N-acetyltransferase (EC 2.3.1.4), encoded by OBV_43480. KEGG R02058.
- alpha-D-glucosamine 1-phosphate(1-) <-> 2-ammonio-2-deoxy-D-glucopyranose 6-phosphate(1-) in the intracellular. D-Glucosamine 1-phosphate 1,6-phosphomutase (EC 5.4.2.10, 5.4.2.2), encoded by OBV_22090 or MetaCyc_GJWX_2246_MONOMER. KEGG R02060.
- alpha-D-galactose 1-phosphate(2-) + UDP-D-glucose(2-) <-> alpha-D-glucose 1-phosphate(2-) + UDP-alpha-D-galactose in the intracellular. UDP-glucose:alpha-D-galactose-1-phosphate uridylyltransferase (EC 2.7.7.12), no gene assigned. KEGG R00955.
- UDP-D-glucose(2-) <-> UDP-alpha-D-galactose in the intracellular. UDP-glucose 4-epimerase (EC 5.1.3.2), encoded by MetaCyc_GJWX_558_MONOMER. KEGG R00291.
- H(+) + ADP + beta-D-fructofuranose 6-phosphate(2-) <-> beta-D-fructofuranose + ATP in the intracellular. ATP:D-fructose 6-phosphotransferase (EC 2.7.1.1, 2.7.1.4), encoded by OBV_29220 or MetaCyc_GJWX_2114_MONOMER. KEGG R00760, R00867.
- UDP-N-acetyl-alpha-D-glucosamine(2-) <-> UDP-N-acetyl-alpha-D-mannosamine in the intracellular. UDP-N-acetyl-D-glucosamine 2-epimerase (EC 5.1.3.14), encoded by OBV_22380 or MetaCyc_GJWX_2275_MONOMER. KEGG R00420.
- H2O + 2 NAD(+) + UDP-N-acetyl-alpha-D-mannosamine <-> 3 H(+) + 2 NADH(2-) + UDP-N-acetyl-alpha-D-mannosaminouronate in the intracellular. UDP-N-acetyl-D-mannosamine:NAD+ 1-oxidoreductase (EC 1.1.1.336), encoded by OBV_39280. KEGG R03317.
- H(+) + NADH(2-) + UDP-N-acetyl-3-O-(1-carboxylatovinyl)-alpha-D-glucosamine <-> UDP-N-acetyl-alpha-D-muramate + NAD(+) in the intracellular. UDP-N-acetylmuramate:NADP+ oxidoreductase (EC 1.1.1.158), encoded by OBV_20800. KEGG R03191.
- H2O + 2 NAD(+) + GDP-alpha-D-mannose <-> 3 H(+) + 2 NADH(2-) + GDP-D-mannuronate in the intracellular. GDP-D-mannose:NAD+ 6-oxidoreductase (EC 1.1.1.132), encoded by MetaCyc_GJWX_568_MONOMER or MetaCyc_GJWX_3987_MONOMER. KEGG R00880.
- H2O + UDP-D-glucose(2-) + 2 NAD(+) <-> 3 H(+) + 2 NADH(2-) + UDP-alpha-D-glucuronate(3-) in the intracellular. UDP-glucose:NAD+ 6-oxidoreductase (EC 1.1.1.22), encoded by MetaCyc_GJWX_568_MONOMER or MetaCyc_GJWX_3987_MONOMER. KEGG R00286.
- H(+) + UDP-N-acetyl-3-O-(1-carboxylatovinyl)-alpha-D-glucosamine + NADPH <-> NADP(+) + UDP-N-acetyl-alpha-D-muramate in the intracellular. UDP-N-acetylmuramate:NADP+ oxidoreductase (EC 1.1.1.158), encoded by OBV_20800 or MetaCyc_GJWX_2115_MONOMER. KEGG R03192.
- UDP-N-acetyl-alpha-D-glucosamine(2-) + phosphoenolpyruvate <-> UDP-N-acetyl-3-O-(1-carboxylatovinyl)-alpha-D-glucosamine + phosphate in the intracellular. Phosphoenolpyruvate:UDP-N-acetyl-D-glucosamine 1-carboxyvinyl-transferase (EC 2.5.1.7), encoded by OBV_18410 or MetaCyc_GJWX_1439_MONOMER or MetaCyc_GJWX_1572_MONOMER or MetaCyc_GJWX_1869_MONOMER. KEGG R00660.
- N,N'-diacetylchitobiose + H2O <-> 2 N-acetyl-D-glucosamine in the intracellular. chitobiose N-acetylglucosaminohydrolase (EC 3.2.1.52), encoded by OBV_46470. KEGG R00022, R06141.

Subsystem: Amino sugar and nucleotide sugar metabolism